Carbohydrates and related molecules in an organism or community that the file does not name
Subsystem of 796 (emmaatlls/git_repository_emma), a genome-scale metabolic model of an organism or community that the file does not name. It holds 9 reactions and 11 genes.
The model file names no subsystems; reactions are grouped by the subsystem or pathway that their identifiers have in BiGG, VMH, KEGG or MetaCyc, so a group may be only a fragment of its pathway.

reaction | equation | compartment | EC | gene rule | PMID
ARABRr: Arabinose reductase | L-Arabinose + H+ + NADPH <-> L Arabinitol + NADP+ | cytosol | 1.1.1.2, 1.1.1.21 | CPMLCC_03840 | -
BG_CELLB: Beta glucosidase  cellobiose | Cellobiose + H2O -> 2 D-Glucose | extracellular space | 3.2.1.21, 3.2.1.74 | CPMLCC_00190 | -
FORAMD | Formamide + H2O -> Formate + Ammonium | cytosol | 3.5.1.49 | CPMLCC_00016 or CPMLCC_00018 | -
GALCTD_1: Galactarate dehydratase | D Galactarate -> 5 Dehydro 4 deoxy D glucarate + H2O | cytosol | 4.2.1.42 | - | -
GLCRAL_1: 5 dehydro 4 deoxyglucarate aldolase | 5 Dehydro 4 deoxy D glucarate -> 2 Hydroxy 3 oxopropanoate + Pyruvate | cytosol | 4.1.2.20 | - | -
HOXPRx: 2 hydroxy 3 oxopropionate reductase  NAD | (R)-Glycerate + NAD+ <-> 2 Hydroxy 3 oxopropanoate + H+ + NADH | cytosol | 1.1.1.60 | CPMLCC_01569 | -
INSCR: Inositol catabolic reactions  lumped | 2-Inosose + ATP -> ADP + Dihydroxyacetone phosphate + 2 H+ + Malonate semialdehyde | cytosol | - | CPMLCC_00560 and CPMLCC_00561 and CPMLCC_00562 and CPMLCC_03467 | -
LAAF: Alpha N arabinofuranosidase | Alpha L Arabinan + 3 H2O -> 3 L-Arabinose | extracellular space | - | CPMLCC_00965 | -
MLTG6: Maltodextrin glucosidase  dextrin | Dextrin + 2 H2O -> 2 D-Glucose | cytosol | - | CPMLCC_02006 | -